One subsystem of Gut microbiome atlas model msp_0053, a genome-scale metabolic model of [Eubacterium] siraeum (metagenomic species pangenome msp_0053): 4 reactions.
The model file names no subsystems; reactions are grouped by the subsystem or pathway that their identifiers have in BiGG, VMH, KEGG or MetaCyc, so a group may be only a fragment of its pathway.

1. Acetyl-CoA:orthophosphate acetyltransferase, EC 2.3.1.8
   Phosphate + Acetyl-CoA + H+ ⇌ CoA + Acetylphosphate  (cytosol)

2. ATP:acetate phosphotransferase, EC 2.7.2.1, 2.7.2.15
   ADP + Acetylphosphate → ATP + Acetate + H+  (cytosol)

3. Taurine:2-oxoglutarate aminotransferase, EC 2.6.1.55
   2-Oxoglutarate + Taurine ⇌ L-Glutamate + Sulfoacetaldehyde  (cytosol)

4. rxn01758
   H2O + NAD + 3-Sulfinoalanine → NADH + H+ + L-Cysteate  (cytosol)

Subsystem: Taurine and hypotaurine metabolism